Nitrogen metabolism in an organism or community that the file does not name
Subsystem of 947 (emmaatlls/git_repository_emma), a genome-scale metabolic model of an organism or community that the file does not name. It holds 8 reactions and 7 genes.
The model file names no subsystems; reactions are grouped by the subsystem or pathway that their identifiers have in BiGG, VMH, KEGG or MetaCyc, so a group may be only a fragment of its pathway.

1. Agmatine deaminase (AGMDA), EC 3.5.3.12
   Agmatine + H2O -> N-Carbamoylputrescine + Ammonium  (cytosol)
   Genes: BCAAOG_01930

2. N-carbamoylputrescine amidohydrolase (CBPAH)
   N-Carbamoylputrescine + 2 H2O + H+ -> Bicarbonate + Ammonium + Putrescine  (cytosol)
   Genes: BCAAOG_01578

3. Allantoinase (ALLTN), EC 3.5.2.5
   Allantoin + H2O -> Allantoate + H+  (cytosol)
   Genes: BCAAOG_03211

4. L-glutamate ferredoxin oxidoreductase (GLMS_syn), EC 1.4.7.1
   2-Oxoglutarate + 2 Reduced ferredoxin + L-Glutamine + 2 H+ -> 2 Oxidized ferredoxin + 2 L-Glutamate  (cytosol)
   Genes: BCAAOG_01469

5. Glycine cleavage system, cytosol (GLYCL_2), EC 1.4.4.2, 1.8.1.4, 2.1.2.10
   CO2 + 5,10-Methylenetetrahydrofolate + NADH + Ammonium -> Glycine + NAD+ + 5,6,7,8-Tetrahydrofolate  (cytosol)
   Genes: BCAAOG_03128

6. Carboxylic acid dissociation (H2CO3D)
   CO2 + H2O <-> Carbonic acid  (cytosol)
   Genes: BCAAOG_00625 or BCAAOG_03567

7. Nitrate reductase (Ubiquinol-8) (NO3R1bpp)
   Nitrate [periplasm] + Ubiquinol-8 [cytosol] -> H2O [periplasm] + Nitrite [periplasm] + Ubiquinone-8 [cytosol]

8. Ureidoglycolate hydrolase (UGLYCH), EC 3.5.1.116, 3.5.3.19
   H2O + 2 H+ + (-)-Ureidoglycolate -> CO2 + Glyoxylate + 2 Ammonium  (cytosol)